A KEGG organism pathway
Organism: Salvia miltiorrhiza (redroot sage) (Eukaryotes > Plants > Eudicots > Mint family)
The steps and any description are KEGG's general ones. This genome's genes are matched to them by orthology.
Only part of this genome's gene assignments is listed here.

## Reaction sequence 1
1. ADP => dADP. dADP + Thioredoxin disulfide + H2O <=> Thioredoxin + ADP (R02017, EC 1.17.4.1). Catalysed by ribonucleoside-diphosphate reductase subunit M1: 130993720; ribonucleoside-diphosphate reductase subunit M2: 131020935.
2. dADP <=> dATP. ATP + dADP <=> ADP + dATP (R01137, EC 2.7.4.6). Catalysed by nucleoside-diphosphate kinase: 131017803, 131020588, 131021598, 131022810, 131024512.
3. New starting compound: GDP => dGDP. dGDP + Thioredoxin disulfide + H2O <=> GDP + Thioredoxin (R02019, EC 1.17.4.1). Catalysed by ribonucleoside-diphosphate reductase subunit M1: 130993720; ribonucleoside-diphosphate reductase subunit M2: 131020935.
4. dGDP <=> dGTP. ATP + dGDP <=> ADP + dGTP (R01857, EC 2.7.4.6). Catalysed by nucleoside-diphosphate kinase: 131017803, 131020588, 131021598, 131022810, 131024512.
5. New starting compound: CDP => dCDP. dCDP + Thioredoxin disulfide + H2O <=> Thioredoxin + CDP (R02024, EC 1.17.4.1). Catalysed by ribonucleoside-diphosphate reductase subunit M1: 130993720; ribonucleoside-diphosphate reductase subunit M2: 131020935.
6. dCDP <=> dCTP. ATP + dCDP <=> ADP + dCTP (R02326, EC 2.7.4.6). Catalysed by nucleoside-diphosphate kinase: 131017803, 131020588, 131021598, 131022810, 131024512.
7. New starting compound: UDP <=> dUDP. dUDP + Thioredoxin disulfide + H2O <=> Thioredoxin + UDP (R02018, EC 1.17.4.1). Catalysed by ribonucleoside-diphosphate reductase subunit M1: 130993720; ribonucleoside-diphosphate reductase subunit M2: 131020935.
8. dUDP <=> dUTP. ATP + dUDP <=> ADP + dUTP (R02331, EC 2.7.4.6). Catalysed by nucleoside-diphosphate kinase: 131017803, 131020588, 131021598, 131022810, 131024512.

## Reaction sequence 2
1. UDP <=> dUDP. Reaction R02018 (130993720, 131020935), as in step 7 of reaction sequence 1.
2. dUDP <=> dUTP. Reaction R02331 (131017803, 131020588, 131021598, 131022810, 131024512), as in step 8 of reaction sequence 1.
3. dUTP => dUMP. dUTP + H2O <=> dUMP + Diphosphate (R02100, EC 3.6.1.23). Catalysed by dUTP diphosphatase: 131003044, 131003301, 131022697.
4. dUMP => dTMP. dUMP + 5,10-Methylenetetrahydrofolate <=> Dihydrofolate + dTMP (R02101, EC 2.1.1.45). Catalysed by dihydrofolate reductase / thymidylate synthase: 130986590.
5. dTMP => dTDP. ATP + dTMP <=> ADP + dTDP (R02094, EC 2.7.4.9). Catalysed by dTMP kinase: 131004507.
6. dTDP <=> dTTP. ATP + dTDP <=> ADP + dTTP (R02093, EC 2.7.4.6). Catalysed by nucleoside-diphosphate kinase: 131017803, 131020588, 131021598, 131022810, 131024512.

## Reaction sequence 3
1. UMP <=> UDP. ATP + UMP <=> ADP + UDP (R00158, EC 2.7.4.14, 2.7.4.22). Catalysed by uridylate kinase: 130989017; UMP-CMP kinase: 131014417, 131015842, 131022143.
2. UDP <=> UTP. ATP + UDP <=> ADP + UTP (R00156, EC 2.7.4.6). Catalysed by nucleoside-diphosphate kinase: 131017803, 131020588, 131021598, 131022810, 131024512.
3. UTP => CTP. ATP + UTP + Ammonia <=> ADP + Orthophosphate + CTP (R00571, EC 6.3.4.2). Catalysed by CTP synthase: 131015628, 131026204. Alternatively: ATP + UTP + L-Glutamine + H2O <=> ADP + Orthophosphate + CTP + L-Glutamate (R00573, EC 6.3.4.2). Catalysed by CTP synthase: 131015628, 131026204.
4. CTP <=> CDP. ATP + CDP <=> ADP + CTP (R00570, EC 2.7.4.6). Catalysed by nucleoside-diphosphate kinase: 131017803, 131020588, 131021598, 131022810, 131024512.

## Reaction sequence 4
1. IMP => N6-(1,2-Dicarboxyethyl)-AMP. GTP + IMP + L-Aspartate <=> GDP + Orthophosphate + N6-(1,2-Dicarboxyethyl)-AMP (R01135, EC 6.3.4.4). Catalysed by adenylosuccinate synthase: 130990132.
2. N6-(1,2-Dicarboxyethyl)-AMP => AMP. N6-(1,2-Dicarboxyethyl)-AMP <=> Fumarate + AMP (R01083, EC 4.3.2.2). Catalysed by adenylosuccinate lyase: 130994661, 131025582.
3. AMP <=> ADP. ATP + AMP <=> 2 ADP (R00127, EC 2.7.4.3). Catalysed by adenylate kinase: 130987431, 130987546, 130987811, 131003517, 131010186, 131014936, 131016704; adenylate kinase: 131000690.
4. ADP <=> ATP. ATP + NDP <=> ADP + Nucleoside triphosphate (R00331, EC 2.7.4.6). Catalysed by nucleoside-diphosphate kinase: 131017803, 131020588, 131021598, 131022810, 131024512.

## Reaction sequence 5 (genes listed for only part of it)
1. AMP => IMP. AMP + H2O <=> IMP + Ammonia (R00181, EC 3.5.4.6). Catalysed by AMP deaminase: 130995712, 131016530.
2. IMP => Inosine. IMP + H2O <=> Inosine + Orthophosphate (R01126, EC 3.1.3.5). Catalysed by 5'/3'-nucleotidase: 130991338, 130991480, 130993027, 131001064.
3. From the substrate of step 1: AMP => Adenosine. AMP + H2O <=> Adenosine + Orthophosphate (R00183, EC 3.1.3.5). Catalysed by 5'/3'-nucleotidase: 130991338, 130991480, 130993027, 131001064.
4. Adenosine => Inosine. Reaction R01560.
5. Inosine <=> Hypoxanthine. Reaction R01863.
6. Hypoxanthine => Xanthine. Hypoxanthine + NAD+ + H2O <=> Xanthine + NADH + H+ (R01768, EC 1.17.1.4). Catalysed by xanthine dehydrogenase/oxidase: 131015788. Alternatively: Hypoxanthine + Oxygen + H2O <=> Xanthine + Hydrogen peroxide (R01769, EC 1.17.3.2). Catalysed by xanthine dehydrogenase/oxidase: 131015788.
7. Xanthine => Urate. Xanthine + NAD+ + H2O <=> Urate + NADH + H+ (R02103, EC 1.17.1.4). Catalysed by xanthine dehydrogenase/oxidase: 131015788. Alternatively: Xanthine + H2O + Oxygen <=> Urate + Hydrogen peroxide (R02107, EC 1.17.3.2). Catalysed by xanthine dehydrogenase/oxidase: 131015788.

## Reaction sequence 6 (genes listed for only part of it)
1. IMP => Xanthosine 5'-phosphate. Reaction R01130.
2. Xanthosine 5'-phosphate => GMP. ATP + Xanthosine 5'-phosphate + Ammonia <=> AMP + Diphosphate + GMP (R01230, EC 6.3.5.2). Catalysed by GMP synthase (glutamine-hydrolysing): 131015673. Alternatively: ATP + Xanthosine 5'-phosphate + L-Glutamine + H2O <=> AMP + Diphosphate + GMP + L-Glutamate (R01231, EC 6.3.5.2). Catalysed by GMP synthase (glutamine-hydrolysing): 131015673.
3. GMP <=> GDP. ATP + GMP <=> ADP + GDP (R00332, EC 2.7.4.8). Catalysed by guanylate kinase: 130990136, 130991573.
4. GDP <=> GTP. ATP + GDP <=> ADP + GTP (R00330, EC 2.7.4.6). Catalysed by nucleoside-diphosphate kinase: 131017803, 131020588, 131021598, 131022810, 131024512.

## Further reactions
* GMP => Guanosine. GMP + H2O <=> Guanosine + Orthophosphate (R01227, EC 3.1.3.5). Catalysed by 5'/3'-nucleotidase: 130991338, 130991480, 130993027, 131001064.
* ADP => AMP. ADP + H2O <=> AMP + Orthophosphate (R00122, EC 3.6.1.5). Catalysed by apyrase: 130995795; apyrase: 130992591, 131026219, 131026221.
* Adenine <=> AMP. AMP + Diphosphate <=> Adenine + 5-Phospho-alpha-D-ribose 1-diphosphate (R00190, EC 2.4.2.7). Catalysed by adenine phosphoribosyltransferase: 130992271, 130995276, 130998626, 131004268, 131025253.
* Hypoxanthine => IMP. IMP + Diphosphate <=> Hypoxanthine + 5-Phospho-alpha-D-ribose 1-diphosphate (R01132, EC 2.4.2.8). Catalysed by hypoxanthine phosphoribosyltransferase: 130994881.
* GDP => GMP. GDP + H2O <=> GMP + Orthophosphate (R00328, EC 3.6.1.5). Catalysed by apyrase: 130995795; apyrase: 130992591, 131026219, 131026221.
* dGMP => Deoxyguanosine. dGMP + H2O <=> Deoxyguanosine + Orthophosphate (R01968, EC 3.1.3.5, 3.1.3.89). Catalysed by 5'/3'-nucleotidase: 130991338, 130991480, 130993027, 131001064; 5'-deoxynucleotidase: 131005025, 131024432, 131024442.
* Guanine => GMP. GMP + Diphosphate <=> Guanine + 5-Phospho-alpha-D-ribose 1-diphosphate (R01229, EC 2.4.2.8). Catalysed by hypoxanthine phosphoribosyltransferase: 130994881.
* dGMP <=> dGDP. ATP + dGMP <=> ADP + dGDP (R02090, EC 2.7.4.8). Catalysed by guanylate kinase: 130990136, 130991573.
* CDP => CMP. CDP + H2O <=> CMP + Orthophosphate (R00514, EC 3.6.1.5). Catalysed by apyrase: 130995795; apyrase: 130992591, 131026219, 131026221.
* Uracil => UMP. UMP + Diphosphate <=> Uracil + 5-Phospho-alpha-D-ribose 1-diphosphate (R00966, EC 2.4.2.9). Catalysed by uracil phosphoribosyltransferase: 131022499.
* UMP => Uridine. UMP + H2O <=> Uridine + Orthophosphate (R00963, EC 3.1.3.5). Catalysed by 5'/3'-nucleotidase: 130991338, 130991480, 130993027, 131001064.
* Uridine => UMP. ATP + Uridine <=> ADP + UMP (R00964, EC 2.7.1.48). Catalysed by uridine kinase: 130986136, 130987530, 130990367, 131003001, 131004597, 131016091.
* Uridine => UMP. GTP + Uridine <=> GDP + UMP (R00968, EC 2.7.1.48). Catalysed by uridine kinase: 130986136, 130987530, 130990367, 131003001, 131004597, 131016091.
* Uridine => Uracil. Uridine + H2O <=> Uracil + D-Ribose (R01080, EC 3.2.2.3). Catalysed by uridine nucleosidase: 130996582, 130996629.
* CMP => Cytidine. CMP + H2O <=> Cytidine + Orthophosphate (R00511, EC 3.1.3.5, 3.1.3.91). Catalysed by 5'/3'-nucleotidase: 130991338, 130991480, 130993027, 131001064; 7-methylguanosine nucleotidase: 130997411.
* Cytidine => CMP. ATP + Cytidine <=> ADP + CMP (R00513, EC 2.7.1.48). Catalysed by uridine kinase: 130986136, 130987530, 130990367, 131003001, 131004597, 131016091.
* CMP <=> CDP. ATP + CMP <=> ADP + CDP (R00512, EC 2.7.4.14). Catalysed by UMP-CMP kinase: 131014417, 131015842, 131022143.
* Cytidine => CMP. GTP + Cytidine <=> GDP + CMP (R00517, EC 2.7.1.48). Catalysed by uridine kinase: 130986136, 130987530, 130990367, 131003001, 131004597, 131016091.
* Cytidine => Uridine. Cytidine + H2O <=> Uridine + Ammonia (R01878, EC 3.5.4.5). Catalysed by cytidine deaminase: 130986407, 131004897.
* dCTP => dCMP. dCTP + H2O <=> dCMP + Diphosphate (R01668, EC 3.6.1.12). Catalysed by dCTP diphosphatase: 131022782, 131023065.
* dCMP => dUMP. dCMP + H2O <=> dUMP + Ammonia (R01663, EC 3.5.4.12). Catalysed by dCMP deaminase: 131004239.
* dUMP => dUDP. ATP + dUMP <=> ADP + dUDP (R02098, EC 2.7.4.9). Catalysed by dTMP kinase: 131004507.
* dUMP => Deoxyuridine. dUMP + H2O <=> Deoxyuridine + Orthophosphate (R02102, EC 3.1.3.5, 3.1.3.89). Catalysed by 5'/3'-nucleotidase: 130991338, 130991480, 130993027, 131001064; 5'-deoxynucleotidase: 131005025, 131024432, 131024442.
* Deoxyuridine => dUMP. ATP + Deoxyuridine <=> ADP + dUMP (R02099, EC 2.7.1.21). Catalysed by thymidine kinase: 130985898, 131009560.
* dCMP => Deoxycytidine. dCMP + H2O <=> Deoxycytidine + Orthophosphate (R01664, EC 3.1.3.5, 3.1.3.89). Catalysed by 5'/3'-nucleotidase: 130991338, 130991480, 130993027, 131001064; 5'-deoxynucleotidase: 131005025, 131024432, 131024442.
* dCMP <=> dCDP. ATP + dCMP <=> ADP + dCDP (R01665, EC 2.7.4.14). Catalysed by UMP-CMP kinase: 131014417, 131015842, 131022143.
* Deoxycytidine => Deoxyuridine. Deoxycytidine + H2O <=> Deoxyuridine + Ammonia (R02485, EC 3.5.4.5). Catalysed by cytidine deaminase: 130986407, 131004897.
* dTMP => Thymidine. dTMP + H2O <=> Thymidine + Orthophosphate (R01569, EC 3.1.3.5, 3.1.3.89). Catalysed by 5'/3'-nucleotidase: 130991338, 130991480, 130993027, 131001064; 5'-deoxynucleotidase: 131005025, 131024432, 131024442.
* Thymidine => dTMP. ATP + Thymidine <=> ADP + dTMP (R01567, EC 2.7.1.21). Catalysed by thymidine kinase: 130985898, 131009560.
* dTDP => dTMP. dTDP + H2O <=> dTMP + Orthophosphate (R02092, EC 3.6.1.5). Catalysed by apyrase: 130995795; apyrase: 130992591, 131026219, 131026221.
* dTTP => dTDP. dTTP + H2O <=> dTDP + Orthophosphate (R02095, EC 3.6.1.5). Catalysed by apyrase: 130995795; apyrase: 130992591, 131026219, 131026221.
* dTTP => dTMP. dTTP + H2O <=> dTMP + Diphosphate (R11323, EC 3.6.1.9). Catalysed by ectonucleotide pyrophosphatase/phosphodiesterase family member 1/3: 130986415, 131004899.
* Adenosine <=> AMP. ATP + Adenosine <=> ADP + AMP (R00185, EC 2.7.1.20). Catalysed by adenosine kinase: 130997764, 131020539.
* Xanthine => Xanthosine 5'-phosphate. Xanthosine 5'-phosphate + Diphosphate <=> Xanthine + 5-Phospho-alpha-D-ribose 1-diphosphate (R02142, EC 2.4.2.8). Catalysed by hypoxanthine phosphoribosyltransferase: 130994881.
* Xanthosine 5'-phosphate => Xanthosine. Xanthosine 5'-phosphate + H2O <=> Xanthosine + Orthophosphate (R02719, EC 3.1.3.5). Catalysed by 5'/3'-nucleotidase: 130991338, 130991480, 130993027, 131001064.
* ATP => ADP. ATP + H2O <=> ADP + Orthophosphate (R00086, EC 3.6.1.15, 3.6.1.5). Catalysed by apyrase: 130995795; nucleoside-triphosphatase: 131023791; apyrase: 130992591, 131026219, 131026221.
* ATP => AMP. ATP + H2O <=> AMP + Diphosphate (R00087, EC 3.6.1.9). Catalysed by ectonucleotide pyrophosphatase/phosphodiesterase family member 1/3: 130986415, 131004899.
* GTP => GDP. GTP + H2O <=> GDP + Orthophosphate (R00335, EC 3.6.1.5). Catalysed by apyrase: 130995795; apyrase: 130992591, 131026219, 131026221.
* GTP => GMP. GTP + H2O <=> GMP + Diphosphate (R00426, EC 3.6.1.9). Catalysed by ectonucleotide pyrophosphatase/phosphodiesterase family member 1/3: 130986415, 131004899.
* UTP => UDP. UTP + H2O <=> UDP + Orthophosphate (R00159, EC 3.6.1.5). Catalysed by apyrase: 130995795; apyrase: 130992591, 131026219, 131026221.
* UTP => UMP. UTP + H2O <=> UMP + Diphosphate (R00662, EC 3.6.1.9). Catalysed by ectonucleotide pyrophosphatase/phosphodiesterase family member 1/3: 130986415, 131004899.
* CTP => CMP. CTP + H2O <=> CMP + Diphosphate (R00515, EC 3.6.1.9). Catalysed by ectonucleotide pyrophosphatase/phosphodiesterase family member 1/3: 130986415, 131004899.
* CTP => CDP. CTP + H2O <=> CDP + Orthophosphate (R00569, EC 3.6.1.5). Catalysed by apyrase: 130995795; apyrase: 130992591, 131026219, 131026221.
* XTP => Xanthosine 5'-phosphate. XTP + H2O <=> Xanthosine 5'-phosphate + Diphosphate (R02720, EC 3.6.1.66). Catalysed by XTP/dITP diphosphohydrolase: 131001272.
* dIDP <=> dITP. ATP + dIDP <=> ADP + dITP (R03530, EC 2.7.4.6). Catalysed by nucleoside-diphosphate kinase: 131017803, 131020588, 131021598, 131022810, 131024512.
* dITP => 2'-Deoxyinosine 5'-phosphate. dITP + H2O <=> 2'-Deoxyinosine 5'-phosphate + Diphosphate (R03531, EC 3.6.1.66). Catalysed by XTP/dITP diphosphohydrolase: 131001272.
* 2'-Deoxyinosine 5'-phosphate => Deoxyinosine. 2'-Deoxyinosine 5'-phosphate + H2O <=> Deoxyinosine + Orthophosphate (R12958, EC 3.1.3.5, 3.1.3.89). Catalysed by 5'/3'-nucleotidase: 130991338, 130991480, 130993027, 131001064; 5'-deoxynucleotidase: 131005025, 131024432, 131024442.
* ITP => IDP. ITP + H2O <=> IDP + Orthophosphate (R00719, EC 3.6.1.5). Catalysed by apyrase: 130995795; apyrase: 130992591, 131026219, 131026221.
* IDP <=> ITP. ATP + IDP <=> ADP + ITP (R00722, EC 2.7.4.6). Catalysed by nucleoside-diphosphate kinase: 131017803, 131020588, 131021598, 131022810, 131024512.
* IDP => IMP. IDP + H2O <=> IMP + Orthophosphate (R00961, EC 3.6.1.5). Catalysed by apyrase: 130995795; apyrase: 130992591, 131026219, 131026221.
* dAMP <=> dADP. ATP + dAMP <=> ADP + dADP (R01547, EC 2.7.4.3). Catalysed by adenylate kinase: 130987431, 130987546, 130987811, 131003517, 131010186, 131014936, 131016704; adenylate kinase: 131000690.
* dAMP => Deoxyadenosine. dAMP + H2O <=> Deoxyadenosine + Orthophosphate (R02088, EC 3.1.3.5, 3.1.3.89). Catalysed by 5'/3'-nucleotidase: 130991338, 130991480, 130993027, 131001064; 5'-deoxynucleotidase: 131005025, 131024432, 131024442.

The pathway described above: Nucleotide metabolism - Salvia miltiorrhiza (redroot sage)
KEGG pathway smil01232
Class: Pathway map

## Modules complete in this genome
* Adenine ribonucleotide biosynthesis, IMP => ADP,ATP (M00049)
* Pyrimidine ribonucleotide biosynthesis, UMP => UDP/UTP,CDP/CTP (M00052)
* Deoxyribonucleotide biosynthesis, ADP/GDP/CDP/UDP => dATP/dGTP/dCTP/dUTP (M00053)
* Pyrimidine deoxyribonucleotide biosynthesis, UDP => dTTP (M00938)
